# Cardiolipin Biosynthesis CL(18:1(9Z)/22:6(4Z,7Z,10Z,13Z,16Z,19Z)/18:4(6Z,9Z,12Z,15Z)/22:5(4Z,7Z,10Z,13Z,16Z)) (SMP0293849)

Organism: Mus musculus
Category: Metabolite Pathway / Metabolic

## Reactions among these elements
1. Dihydroxyacetone phosphate + NADH => Glycerol 3-phosphate + NAD; catalysed by Glycerol-3-phosphate dehydrogenase [NAD(+)], cytoplasmic (Gpd1)
2. Oleoyl-CoA + Glycerol 3-phosphate => Coenzyme A + LysoPA(18:1(9Z)/0:0); catalysed by Glycerol-3-phosphate acyltransferase (Gpam), glycerol-3-phosphate acyltransferase
3. LysoPA(18:1(9Z)/0:0) + Docosahexaenoyl-CoA => PA(18:1(9Z)/22:6(4Z,7Z,10Z,13Z,16Z,19Z)) + Coenzyme A; catalysed by 1-Acyl-sn-glycerol-3-phosphate acyltransferase epsilon (Agpat5)
4. Cytidine triphosphate + PA(18:1(9Z)/22:6(4Z,7Z,10Z,13Z,16Z,19Z)) => Pyrophosphate + CDP-DG(18:1(9Z)/22:6(4Z,7Z,10Z,13Z,16Z,19Z)); catalysed by Phosphatidate cytidylyltransferase 2 (Cds2)
5. CDP-DG(18:1(9Z)/22:6(4Z,7Z,10Z,13Z,16Z,19Z)) + Glycerol 3-phosphate => PGP(18:1(9Z)/22:6(4Z,7Z,10Z,13Z,16Z,19Z)) + Cytidine monophosphate; catalysed by CDP-diacylglycerol--glycerol-3-phosphate 3-phosphatidyltransferase, mitochondrial (Pgs1)

## Proteins
Glycerol-3-phosphate dehydrogenase [NAD(+)], cytoplasmic (Gpd1, P13707); Glycerol-3-phosphate dehydrogenase [NAD(+)], cytoplasmic (Gpd1, Q5DTS5); 1-Acyl-sn-glycerol-3-phosphate acyltransferase epsilon (Agpat5, Q9D1E8); 1-acyl-sn-glycerol-3-phosphate acyltransferase epsilon (Agpat5, Q8CGN6); Phosphatidate cytidylyltransferase 2 (Cds2, Q99L43); Phosphatidate cytidylyltransferase 2 (Cds2, Q6NSU1); CDP-diacylglycerol--glycerol-3-phosphate 3-phosphatidyltransferase, mitochondrial (Pgs1, Q8BHF7); CDP-diacylglycerol--glycerol-3-phosphate 3-phosphatidyltransferase, mitochondrial (Pgs1, Q8R4R7); Phosphatidylglycerophosphatase and protein-tyrosine phosphatase 1 (Ptpmt1, Q66GT5); Phosphatidylglycerophosphatase and protein-tyrosine phosphatase 1 (Ptpmt1, Q9D622); Glycerol-3-phosphate acyltransferase; Cardiolipin synthase

## Genes in the diagram
Gpam, Crls1

## Metabolites
CDP-DG(18:1(9Z)/22:6(4Z,7Z,10Z,13Z,16Z,19Z)); Coenzyme A; Cytidine monophosphate; Cytidine triphosphate; Dihydroxyacetone phosphate; Docosahexaenoyl-CoA; Glycerol 3-phosphate; Hydrogen Ion; LysoPA(18:1(9Z)/0:0); NAD; NADH; Oleoyl-CoA; PA(18:1(9Z)/22:6(4Z,7Z,10Z,13Z,16Z,19Z)); PG(16:0/16:0); PGP(18:1(9Z)/22:6(4Z,7Z,10Z,13Z,16Z,19Z)); Phosphate; Pyrophosphate; Water

## Description
Cardiolipin (CL) is an important component of the inner mitochondrial membrane where it constitutes about 20% of the total lipid composition. It is essential for the optimal function of numerous enzymes that are involved in mitochondrial energy metabolism (Wikipedia). Cardiolipin biosynthesis occurs mainly in the mitochondria, but there also exists an alternative synthesis route for CDP-diacylglycerol that takes place in the endoplasmic reticulum. This second route may supplement this pathway. All membrane-localized enzymes are coloured dark green in the image. First, dihydroxyacetone phosphate (or glycerone phosphate) from glycolysis is used by the cytosolic enzyme glycerol-3-phosphate dehydrogenase [NAD(+)] to synthesize sn-glycerol 3-phosphate. Second, the mitochondrial outer membrane enzyme glycerol-3-phosphate acyltransferase esterifies an acyl-group to the sn-1 position of sn-glycerol 3-phosphate to form 1-acyl-sn-glycerol 3-phosphate (lysophosphatidic acid or LPA). Third, the enzyme 1-acyl-sn-glycerol-3-phosphate acyltransferase converts LPA into phosphatidic acid (PA or 1,2-diacyl-sn-glycerol 3-phosphate) by esterifying an acyl-group to the sn-2 position of the glycerol backbone. PA is then transferred to the inner mitochondrial membrane to continue cardiolipin synthesis. Fourth, magnesium-dependent phosphatidate cytidylyltransferase catalyzes the conversion of PA into CDP-diacylglycerol. Fifth, CDP-diacylglycerol--glycerol-3-phosphate 3-phosphatidyltransferase synthesizes phosphatidylglycerophosphate (PGP). Sixth, phosphatidylglycerophosphatase and protein-tyrosine phosphatase dephosphorylates PGP to form phosphatidylglycerol (PG). Last, cardiolipin synthase catalyzes the synthesis of cardiolipin by transferring a phosphatidyl group from a second CDP-diacylglycerol to PG. It requires a divalent metal cation cofactor.

## References
PMID 3027100, PMID 3755721, PMID 3015943, PMID 1721057, PMID 16682971, PMID 16141072